Cardiolipin Biosynthesis CL(i-14:0/16:0/i-19:0/i-21:0) (SMP0687606)

Organism: Rattus norvegicus
Category: Metabolite Pathway / Metabolic
Propagated by homology from SMP0235859

Summary:
Cardiolipin (CL) is an important component of the inner mitochondrial membrane where it constitutes about 20% of the total lipid composition. It is essential for the optimal function of numerous enzymes that are involved in mitochondrial energy metabolism (Wikipedia). Cardiolipin biosynthesis occurs mainly in the mitochondria, but there also exists an alternative synthesis route for CDP-diacylglycerol that takes place in the endoplasmic reticulum. This second route may supplement this pathway. All membrane-localized enzymes are coloured dark green in the image. First, dihydroxyacetone phosphate (or glycerone phosphate) from glycolysis is used by the cytosolic enzyme glycerol-3-phosphate dehydrogenase [NAD(+)] to synthesize sn-glycerol 3-phosphate. Second, the mitochondrial outer membrane enzyme glycerol-3-phosphate acyltransferase esterifies an acyl-group to the sn-1 position of sn-glycerol 3-phosphate to form 1-acyl-sn-glycerol 3-phosphate (lysophosphatidic acid or LPA). Third, the enzyme 1-acyl-sn-glycerol-3-phosphate acyltransferase converts LPA into phosphatidic acid (PA or 1,2-diacyl-sn-glycerol 3-phosphate) by esterifying an acyl-group to the sn-2 position of the glycerol backbone. PA is then transferred to the inner mitochondrial membrane to continue cardiolipin synthesis. Fourth, magnesium-dependent phosphatidate cytidylyltransferase catalyzes the conversion of PA into CDP-diacylglycerol. Fifth, CDP-diacylglycerol--glycerol-3-phosphate 3-phosphatidyltransferase synthesizes phosphatidylglycerophosphate (PGP). Sixth, phosphatidylglycerophosphatase and protein-tyrosine phosphatase dephosphorylates PGP to form phosphatidylglycerol (PG). Last, cardiolipin synthase catalyzes the synthesis of cardiolipin by transferring a phosphatidyl group from a second CDP-diacylglycerol to PG. It requires a divalent metal cation cofactor.

References:
PMID 15057822, PMID 22673903, PMID 15489334, PMID 15632090